Cardiolipin Biosynthesis CL(11:0/13:0/14:0/i-19:0) (PW185219)

Organism: Homo sapiens
Category: Metabolic

Description:
Cardiolipin (CL) is an important component of the inner mitochondrial membrane where it constitutes about 20% of the total lipid composition. It is essential for the optimal function of numerous enzymes that are involved in mitochondrial energy metabolism (Wikipedia). Cardiolipin biosynthesis occurs mainly in the mitochondria, but there also exists an alternative synthesis route for CDP-diacylglycerol that takes place in the endoplasmic reticulum. This second route may supplement this pathway. All membrane-localized enzymes are coloured dark green in the image. First, dihydroxyacetone phosphate (or glycerone phosphate) from glycolysis is used by the cytosolic enzyme glycerol-3-phosphate dehydrogenase [NAD(+)] to synthesize sn-glycerol 3-phosphate. Second, the mitochondrial outer membrane enzyme glycerol-3-phosphate acyltransferase esterifies an acyl-group to the sn-1 position of sn-glycerol 3-phosphate to form 1-acyl-sn-glycerol 3-phosphate (lysophosphatidic acid or LPA). Third, the enzyme 1-acyl-sn-glycerol-3-phosphate acyltransferase converts LPA into phosphatidic acid (PA or 1,2-diacyl-sn-glycerol 3-phosphate) by esterifying an acyl-group to the sn-2 position of the glycerol backbone. PA is then transferred to the inner mitochondrial membrane to continue cardiolipin synthesis. Fourth, magnesium-dependent phosphatidate cytidylyltransferase catalyzes the conversion of PA into CDP-diacylglycerol. Fifth, CDP-diacylglycerol--glycerol-3-phosphate 3-phosphatidyltransferase synthesizes phosphatidylglycerophosphate (PGP). Sixth, phosphatidylglycerophosphatase and protein-tyrosine phosphatase dephosphorylates PGP to form phosphatidylglycerol (PG). Last, cardiolipin synthase catalyzes the synthesis of cardiolipin by transferring a phosphatidyl group from a second CDP-diacylglycerol to PG. It requires a divalent metal cation cofactor.

Reactions among these elements:
1. Dihydroxyacetone phosphate + NADH => Glycerol 3-phosphate + NAD; enzyme: Glycerol-3-phosphate dehydrogenase [NAD(+)], cytoplasmic (GPD1)

Proteins:
Glycerol-3-phosphate dehydrogenase [NAD(+)], cytoplasmic (GPD1, P21695); 1-Acyl-sn-glycerol-3-phosphate acyltransferase epsilon (AGPAT5, Q9NUQ2); Phosphatidate cytidylyltransferase 2 (CDS2, O95674); CDP-diacylglycerol--glycerol-3-phosphate 3-phosphatidyltransferase, mitochondrial (PGS1, Q32NB8); Phosphatidylglycerophosphatase and protein-tyrosine phosphatase 1 (PTPMT1, Q8WUK0); Cardiolipin synthase (CRLS1, Q9UJA2); Glycerol-3-phosphate acyltransferase

Genes in the diagram:
GPAM

Metabolites:
Coenzyme A; Cytidine monophosphate; Cytidine triphosphate; Dihydroxyacetone phosphate; Glycerol 3-phosphate; Hydrogen Ion; NAD; NADH; PG(16:0/16:0); Phosphate; Pyrophosphate; Tridecanoyl-CoA; Undecanoyl-CoA; Water

References:
PMID 16678169, PMID 21173190, PMID 22409430, PMID 18238778, PMID 16460752